De Novo Triacylglycerol Biosynthesis TG(20:0/22:0/22:4(7Z,10Z,13Z,16Z)) (SMP0067545, PW068555)

Organism: Mus musculus
Category: Metabolic

Description
A triglyceride (TG, triacylglycerol, TAG, or triacylglyceride) is an ester derived from glycerol and three fatty acids. Triglycerides are the main constituents of body fat in humans and other animals, as well as vegetable fat. They are also present in the blood to enable the bidirectional transference of adipose fat and blood glucose from the liver, and are a major component of human skin oils (Wikipedia). De novo biosynthesis of triglycerides is also known as the phosphatidic acid pathway, and it is mainly associated with the liver and adipose tissue. All membrane-localized enzymes are coloured dark green in the image. First, dihydroxyacetone phosphate (or glycerone phosphate) from glycolysis is used by the cytosolic enzyme glycerol-3-phosphate dehydrogenase [NAD(+)] to synthesize sn-glycerol 3-phosphate. Second, the mitochondrial outer membrane enzyme glycerol-3-phosphate acyltransferase esterifies an acyl-group to the sn-1 position of sn-glycerol 3-phosphate to form 1-acyl-sn-glycerol 3-phosphate (lysophosphatidic acid or LPA). The next three steps are localized to the endoplasmic reticulum membrane. The enzyme 1-acyl-sn-glycerol-3-phosphate acyltransferase converts LPA into phosphatidic acid (1,2-diacyl-sn-glycerol 3-phosphate) by esterifying an acyl-group to the sn-2 position of the glycerol backbone. Next, magnesium-dependent phosphatidate phosphatase catalyzes the conversion of phosphatidic acid into diacylglycerol. Last, the enzyme diacylglycerol O-acyltransferase synthesizes triacylglycerol from diacylglycerol and a fatty acyl-CoA.

Reactions
1. NADH + Dihydroxyacetone phosphate + Hydrogen Ion => NAD + Glycerol 3-phosphate; catalysed by Glycerol-3-phosphate dehydrogenase [NAD(+)], cytoplasmic (Gpd1)
2. Eicosanoyl-CoA + Glycerol 3-phosphate => Coenzyme A + LPA(20:0/0:0); catalysed by Glycerol-3-phosphate acyltransferase 1, mitochondrial (Gpam)
3. Transport: LPA(20:0/0:0) [Mitochondrial Outer Membrane] => LPA(20:0/0:0) [Endoplasmic Reticulum Membrane]
4. LPA(20:0/0:0) + Docosanoyl-CoA => Coenzyme A + PA(20:0/22:0); catalysed by 1-acyl-sn-glycerol-3-phosphate acyltransferase beta (Agpat2)
5. Water + PA(20:0/22:0) => Phosphate + DG(20:0/22:0/0:0); catalysed by Phosphatidate phosphatase LPIN1 (Lpin1)
6. DG(20:0/22:0/0:0) + Adrenoyl-CoA => Coenzyme A + TG(20:0/22:0/22:4(7Z,10Z,13Z,16Z)); catalysed by Diacylglycerol O-acyltransferase 1 (Dgat1)

Linked pathways
Glycolysis via Dihydroxyacetone phosphate

Proteins
Diacylglycerol O-acyltransferase 1 (Dgat1, Q9Z2A7); Glycerol-3-phosphate acyltransferase 1, mitochondrial (Gpam, Q61586); Phosphatidate phosphatase LPIN1 (Lpin1, Q91ZP3); 1-acyl-sn-glycerol-3-phosphate acyltransferase beta (Agpat2, Q8K3K7); Glycerol-3-phosphate dehydrogenase [NAD(+)], cytoplasmic (Gpd1, P13707)

Metabolites
Adrenoyl-CoA; Coenzyme A; DG(20:0/22:0/0:0); Dihydroxyacetone phosphate; Docosanoyl-CoA; Eicosanoyl-CoA; Glycerol 3-phosphate; Hydrogen Ion; LPA(20:0/0:0); NAD; NADH; PA(20:0/22:0); Phosphate; TG(20:0/22:0/22:4(7Z,10Z,13Z,16Z)); Water